Fructose and mannose metabolism in an organism or community that the file does not name
Subsystem of SRR9275458.asm1 (Gibbons-Lab/2021_microbiome_course_data), a genome-scale metabolic model of an organism or community that the file does not name. It holds 5 reactions and 3 genes.
The model file names no subsystems; reactions are grouped by the subsystem or pathway that their identifiers have in BiGG, VMH, KEGG or MetaCyc, so a group may be only a fragment of its pathway.

reaction | equation | compartment | EC | gene rule | PMID
A6PAG2 | ATP + Beta D-Galactose => ADP + D-Galactose 6-phosphate + H+ | cytosol | - | - | -
ABFPT2 | ATP + Beta-D-fructose => ADP + D-Fructose 6-phosphate + H+ | cytosol | - | - | -
D Fructose 1 phosphate D glyceraldehyde 3 phosphate lyase | D-Fructose 1-phosphate <=> Dihydroxyacetone phosphate + D-Glyceraldehyde | cytosol | 4.1.2.13 | k141_23_73 | -
Mannose 1 phosphate guanylyltransferase | GTP + H+ + D-Mannose 1-phosphate => GDP-D-mannose + Diphosphate | cytosol | 2.7.7.13 | k141_26_100 | -
D sorbitol dehydrogenase  D fructose producing | NAD+ + D-Sorbitol => D-Fructose + H+ + NADH | cytosol | 1.1.1.14, 1.1.1.15 | k141_10_74 | -

Genes: k141_23_73, k141_26_100, k141_10_74